One subsystem of Nostoc-punctiforme (paromita98/RECONSTRUCTION-OF-GENOME-SCALE-METABOLIC-MODEL), a genome-scale metabolic model of Nostoc punctiforme: 20 reactions and 22 genes.

1. L-Tyrosine:tRNA(Tyr) ligase (AMP-forming), EC 6.1.1.1
   ATP + L-Tyrosine + tRNA(Tyr) ⇌ PPi + H+ + AMP + L-Tyrosyl-tRNA(Tyr)  (cytosol)
   Genes: NC_010628_1_4881200_4880010

2. L-Alanine:tRNA(Ala) ligase (AMP-forming), EC 6.1.1.7
   ATP + L-Alanine + tRNA(Ala) ⇌ PPi + H+ + AMP + L-Alanyl-tRNA  (cytosol)
   Genes: NC_010628_1_667616_670237

3. L-Arginine:tRNA(Arg) ligase (AMP-forming), EC 6.1.1.19
   ATP + L-Arginine + tRNA(Arg) ⇌ PPi + H+ + AMP + L-Arginyl-tRNA  (cytosol)
   Genes: NC_010628_1_5031047_5029296

4. L-Asparagine:tRNA(Asn) ligase (AMP-forming), EC 6.1.1.22
   ATP + L-Asparagine + tRNA(Asn) ⇌ PPi + H+ + AMP + Asn-tRNA(Asn)  (cytosol)
   Genes: NC_010628_1_1029679_1028336

5. L-Cysteine:tRNA(Cys) ligase (AMP-forming), EC 6.1.1.16
   ATP + L-Cysteine + tRNA(Cys) ⇌ PPi + H+ + AMP + L-Cysteinyl-tRNA(Cys)  (cytosol)
   Genes: NC_010628_1_4960456_4961952

6. L-Glutamine:tRNA(Gln) ligase (AMP-forming), EC 6.1.1.18
   ATP + L-Glutamine + tRNA(Gln) ⇌ PPi + H+ + AMP + Gln-tRNA(Gln)  (cytosol)

7. Glycine:tRNA(Gly) ligase (AMP-forming), EC 6.1.1.14
   ATP + Glycine + tRNA(Gly) → PPi + H+ + AMP + Glycyl-tRNA(Gly)  (cytosol)
   Genes: NC_010628_1_2021171_2020308 and NC_010628_1_5035525_5033393

8. L-Histidine:tRNA(His) ligase (AMP-forming), EC 6.1.1.21
   ATP + L-Histidine + tRNA(His) ⇌ PPi + H+ + AMP + L-Histidyl-tRNA(His)  (cytosol)
   Genes: NC_010628_1_6694537_6693206

9. L-Isoleucine:tRNA(Ile) ligase (AMP-forming), EC 6.1.1.5
   ATP + L-Isoleucine + tRNA(Ile) → PPi + H+ + AMP + L-Isoleucyl-tRNA(Ile)  (cytosol)
   Genes: NC_010628_1_1812090_1814936 or NC_010628_1_5815783_5813297

10. L-Leucine:tRNA(Leu) ligase (AMP-forming), EC 6.1.1.4
   ATP + L-Leucine + tRNA(Leu) ⇌ PPi + H+ + AMP + L-Leucyl-tRNA  (cytosol)
   Genes: NC_010628_1_5218412_5221021 and NC_010628_1_5218412_5221024

11. L-Methionine:tRNAMet ligase (AMP-forming), EC 6.1.1.10
   ATP + L-Methionine + tRNA(Met) ⇌ PPi + H+ + AMP + L-Methionyl-tRNA  (cytosol)
   Genes: NC_010628_1_137161_135596

12. L-Phenylalanine:tRNA(Ala) ligase (AMP-forming), EC 6.1.1.20
   ATP + L-Phenylalanine + tRNA(Phe) ⇌ PPi + H+ + AMP + L-Phenylalanyl-tRNA(Phe)  (cytosol)
   Genes: NC_010628_1_1111458_1110481 and NC_010628_1_1300745_1303192

13. L-Proline:tRNA(Pro) ligase (AMP-forming), EC 6.1.1.15
   ATP + L-Proline + tRNA(Pro) ⇌ PPi + 2 H+ + AMP + L-Prolyl-tRNA(Pro)  (cytosol)
   Genes: NC_010628_1_535989_537776

14. L-Serine:tRNA(Ser) ligase (AMP-forming), EC 6.1.1.11
   ATP + L-Serine + tRNA(Ser) ⇌ PPi + 2 H+ + AMP + L-Seryl-tRNA(Ser)  (cytosol)
   Genes: NC_010628_1_5069216_5070493

15. L-Threonine:tRNA(Thr) ligase (AMP-forming), EC 6.1.1.3
   ATP + L-Threonine + tRNA(Thr) ⇌ PPi + 2 H+ + AMP + L-Threonyl-tRNA(Thr)  (cytosol)
   Genes: NC_010628_1_7231011_7232786

16. L-Tryptophan -tRNA(Trp) ligase (AMP-forming), EC 6.1.1.2
   ATP + L-Tryptophan + tRNA(Trp) → PPi + H+ + AMP + L-Tryptophanyl-tRNA(Trp)  (cytosol)
   Genes: NC_010628_1_6279662_6278673

17. L-Valine:tRNAVal ligase (AMP-forming), EC 6.1.1.9
   ATP + L-Valine + tRNA(Val) ⇌ PPi + H+ + AMP + L-Valyl-tRNA(Val)  (cytosol)
   Genes: NC_010628_1_1812090_1814936 or NC_010628_1_5815783_5813297

18. L-Aspartate:tRNA(Asp) ligase (AMP-forming), EC 6.1.1.23
   ATP + L-Aspartate + tRNA(Asp) ⇌ PPi + H+ + AMP + L-Aspartyl-tRNA(Asp)  (cytosol)
   Genes: NC_010628_1_4340180_4341940

19. L-Glutamate:tRNA(Glu) ligase (AMP-forming), EC 6.1.1.17
   ATP + L-Glutamate + tRNA-Glu → PPi + H+ + AMP + L-Glutamyl-tRNA-Glu  (cytosol)
   Genes: NC_010628_1_1652230_1650878

20. Lysyl-tRNA synthetase, EC 6.1.1.6
   ATP + L-Lysine + tRNA(Lys) ⇌ PPi + H+ + AMP + L-Lysine-tRNA (Lys)  (cytosol)
   Genes: NC_010628_1_6443549_6442086

Subsystem: tRNA charging